One subsystem of Model Exported from COBRA Toolbox (emilpaulitz/PCM), a genome-scale metabolic model of Arabidopsis thaliana: 5 reactions and 10 genes.

- beta-D-glucose 6-phosphate ⇌ Glucose 1-phosphate in the chloroplast. Phosphoglucomutase (EC 5.4.2.2), encoded by LOC104424364 or lcl_NC_052613.1_prot_XP_010044210.2_3454 or lcl_NC_052613.1_prot_XP_018724545.2_3451 or lcl_NC_052613.1_prot_XP_039162569.1_3452 or lcl_NC_052613.1_prot_XP_039162570.1_3453 or lcl_NC_052618.1_prot_XP_010066597.2_2260 or lcl_NC_052618.1_prot_XP_010066598.2_2261 or lcl_NC_052622.1_prot_XP_010035060.2_149.
- 2 H+, proton + Glucose 1-phosphate ⇌ D-Glucose 6-phosphate in the chloroplast. alpha-D-glucose 1,6-phosphomutase (EC 5.4.2.2), encoded by LOC104424364 or lcl_NC_052622.1_prot_XP_010035060.2_149.
- UDP-Glucose + alpha-D-Galactose 1-phosphate ⇌ UDP-alpha-D-galactose + 2 H+, proton + Glucose 1-phosphate in the chloroplast. UDP-glucose:alpha-D-galactose-1-phosphate uridylyltransferase (EC 2.7.7.12), no gene assigned. Evidence and GPR from Uniprot or BRENDA
- UDP-Glucose ⇌ UDP-alpha-D-galactose in the chloroplast. UDPG epimerase (EC 5.1.3.2), no gene assigned.
- Adenosine 5-triphosphate + H+, proton + alpha-D-Galactose ⇌ Adenosine 5-diphosphate + alpha-D-Galactose 1-phosphate in the chloroplast. ATP:alpha-D-galactose 1-phosphotransferase (EC 2.7.1.6), encoded by Potri.008G102800 or Potri.010G148100. Evidence and GPR from Uniprot or BRENDA

Genes: LOC104424364, lcl_NC_052622.1_prot_XP_010035060.2_149, lcl_NC_052613.1_prot_XP_010044210.2_3454, lcl_NC_052613.1_prot_XP_018724545.2_3451, lcl_NC_052613.1_prot_XP_039162569.1_3452, lcl_NC_052613.1_prot_XP_039162570.1_3453, lcl_NC_052618.1_prot_XP_010066597.2_2260, lcl_NC_052618.1_prot_XP_010066598.2_2261, Potri.008G102800, Potri.010G148100

Subsystem: MetaCyc:D-galactose degradation I (Leloir pathway)